SRR9220656.asm1 (Gibbons-Lab/2021_microbiome_course_data): Transport, ABC system
Organism: an organism or community that the file does not name
23 reactions and 27 genes.
The model file names no subsystems; reactions are grouped by the subsystem or pathway that their identifiers have in BiGG, VMH, KEGG or MetaCyc, so a group may be only a fragment of its pathway.

1. GABA transport via ABC system  periplasm (4ABUTabcpp)
   4-Aminobutanoate [periplasm] + ATP [cytosol] + H2O [cytosol] → 4-Aminobutanoate [cytosol] + ADP [cytosol] + H+ [cytosol] + Phosphate [cytosol]
   Genes: k141_194_56 and k141_28_132 and k141_29_2

2. L Alaninylglutamate  LalaLglu  transport via ABC system  periplasm (ALAGLUabcpp)
   L-alanine-L-glutamate [periplasm] + ATP [cytosol] + H2O [cytosol] → L-alanine-L-glutamate [cytosol] + ADP [cytosol] + H+ [cytosol] + Phosphate [cytosol]
   Genes: k141_31_24 and k141_31_25 and k141_31_26 and k141_31_27 and k141_31_28

3. L Alaninylhistidine  Ala His  transport via ABC system  periplasm (ALAHISabcpp)
   L alaninylhistidine [periplasm] + ATP [cytosol] + H2O [cytosol] → ADP [cytosol] + L alaninylhistidine [cytosol] + H+ [cytosol] + Phosphate [cytosol]
   Genes: k141_31_24 and k141_31_25 and k141_31_26 and k141_31_27 and k141_31_28

4. L Alaninylleucine  Ala Leu  transport via ABC system  periplasm (ALALEUabcpp)
   L alaninylleucine [periplasm] + ATP [cytosol] + H2O [cytosol] → ADP [cytosol] + L alaninylleucine [cytosol] + H+ [cytosol] + Phosphate [cytosol]
   Genes: k141_31_24 and k141_31_25 and k141_31_26 and k141_31_27 and k141_31_28

5. L Alaninylthreonine  Ala thr  transport via ABC system  periplasm (ALATHRabcpp)
   L alaninylthreonine [periplasm] + ATP [cytosol] + H2O [cytosol] → ADP [cytosol] + L alaninylthreonine [cytosol] + H+ [cytosol] + Phosphate [cytosol]
   Genes: k141_31_24 and k141_31_25 and k141_31_26 and k141_31_27 and k141_31_28

6. L Alaninyltryptophan  Ala Trp  transport via ABC system  periplasm (ALATRPabcpp)
   L alaninyltryptophan [periplasm] + ATP [cytosol] + H2O [cytosol] → ADP [cytosol] + L alaninyltryptophan [cytosol] + H+ [cytosol] + Phosphate [cytosol]
   Genes: k141_31_24 and k141_31_25 and k141_31_26 and k141_31_27 and k141_31_28

7. Carnosine transport via ABC system  periplasm (CARNabcpp)
   ATP [cytosol] + L-Carnosine [periplasm] + H2O [cytosol] → ADP [cytosol] + L-Carnosine [cytosol] + H+ [cytosol] + Phosphate [cytosol]
   Genes: k141_31_24 and k141_31_25 and k141_31_26 and k141_31_27 and k141_31_28

8. D Ornithine transport via ABC system  periplasm (DORNabcpp)
   ATP [cytosol] + H2O [cytosol] + D-Ornithine [periplasm] → ADP [cytosol] + H+ [cytosol] + D-Ornithine [cytosol] + Phosphate [cytosol]
   Genes: k141_120_167 and k141_120_168 and k141_120_169 and k141_194_64

9. D valine transport via ABC system  periplasm (DVALabcpp)
   ATP [cytosol] + H2O [cytosol] + D Valine [periplasm] → ADP [cytosol] + H+ [cytosol] + Phosphate [cytosol] + D Valine [cytosol]
   Genes: k141_57_100 and k141_57_94 and k141_57_97 and k141_57_98 and k141_57_99

10. L Glycinylglutamine  Gly Gln  transport via ABC system  periplasm (GLYGLNabcpp)
   ATP [cytosol] + L glycinylglutamine [periplasm] + H2O [cytosol] → ADP [cytosol] + L glycinylglutamine [cytosol] + H+ [cytosol] + Phosphate [cytosol]
   Genes: k141_31_24 and k141_31_25 and k141_31_26 and k141_31_27 and k141_31_28

11. L Glycinylglutamate  Gly Glu  transport via ABC system  periplasm (GLYGLUabcpp)
   ATP [cytosol] + L glycinylglutamate [periplasm] + H2O [cytosol] → ADP [cytosol] + L glycinylglutamate [cytosol] + H+ [cytosol] + Phosphate [cytosol]
   Genes: k141_31_24 and k141_31_25 and k141_31_26 and k141_31_27 and k141_31_28

12. L Glycinilglycine  Gly Gly  transport via ABC system  periplasm (GLYGLYabcpp)
   ATP [cytosol] + Glycylglycine [periplasm] + H2O [cytosol] → ADP [cytosol] + Glycylglycine [cytosol] + H+ [cytosol] + Phosphate [cytosol]
   Genes: k141_31_24 and k141_31_25 and k141_31_26 and k141_31_27 and k141_31_28

13. L Glycinylmethionine  Gly Met  transport via ABC system  periplasm (GLYMETabcpp)
   ATP [cytosol] + L Glycinylmethionine [periplasm] + H2O [cytosol] → ADP [cytosol] + L Glycinylmethionine [cytosol] + H+ [cytosol] + Phosphate [cytosol]
   Genes: k141_31_24 and k141_31_25 and k141_31_26 and k141_31_27 and k141_31_28

14. L Glycinilphenylalanin  Gly Phe  transport via ABC system  periplasm (GLYPHEabcpp)
   ATP [cytosol] + Glycylphenylalanine [periplasm] + H2O [cytosol] → ADP [cytosol] + Glycylphenylalanine [cytosol] + H+ [cytosol] + Phosphate [cytosol]
   Genes: k141_31_24 and k141_31_25 and k141_31_26 and k141_31_27 and k141_31_28

15. L Glycinylserine  Gly Ser  transport via ABC system  periplasm (GLYSERabcpp)
   ATP [cytosol] + L glycinylserine [periplasm] + H2O [cytosol] → ADP [cytosol] + L glycinylserine [cytosol] + H+ [cytosol] + Phosphate [cytosol]
   Genes: k141_31_24 and k141_31_25 and k141_31_26 and k141_31_27 and k141_31_28

16. L Histidinylglycine  His Gly  transport via ABC system  periplasm (HISGLYabcpp)
   ATP [cytosol] + H2O [cytosol] + L histidinylglycine [periplasm] → ADP [cytosol] + H+ [cytosol] + L histidinylglycine [cytosol] + Phosphate [cytosol]
   Genes: k141_31_24 and k141_31_25 and k141_31_26 and k141_31_27 and k141_31_28

17. L Histidinylhistidine  His His  transport via ABC system  periplasm (HISHISabcpp)
   ATP [cytosol] + H2O [cytosol] + L histidinylhistidine [periplasm] → ADP [cytosol] + H+ [cytosol] + L histidinylhistidine [cytosol] + Phosphate [cytosol]
   Genes: k141_31_24 and k141_31_25 and k141_31_26 and k141_31_27 and k141_31_28

18. L leucylleucine  leuleu  transport via ABC system  periplasm (LEULEUabcpp)
   ATP [cytosol] + H2O [cytosol] + Leucylleucine [periplasm] → ADP [cytosol] + H+ [cytosol] + Leucylleucine [cytosol] + Phosphate [cytosol]
   Genes: k141_31_24 and k141_31_25 and k141_31_26 and k141_31_27 and k141_31_28

19. Phenylacetaldehyde transport via ABC system  periplasm (PACALtabcpp)
   ATP [cytosol] + H2O [cytosol] + Phenylacetaldehyde [periplasm] → ADP [cytosol] + H+ [cytosol] + Phenylacetaldehyde [cytosol] + Phosphate [cytosol]
   Genes: k141_194_116

20. Phenyl ethylamine transport via ABC system  periplasm (PEAtabcpp)
   ATP [cytosol] + H2O [cytosol] + Phenethylamine [periplasm] → ADP [cytosol] + H+ [cytosol] + Phenethylamine [cytosol] + Phosphate [cytosol]
   Genes: k141_194_116

21. Siroheme transport via ABC system  periplasm to cytosol (SHEME2abcpp)
   ATP [cytosol] + H2O [cytosol] + Siroheme [periplasm] → ADP [cytosol] + H+ [cytosol] + Phosphate [cytosol] + Siroheme [cytosol]
   Genes: k141_57_13 and k141_57_14 and k141_57_18

22. Urea transport via ABC system (periplasm) (UREAabcpp)
   ATP [cytosol] + H2O [cytosol] + Urea [periplasm] → ADP [cytosol] + H+ [cytosol] + Phosphate [cytosol] + Urea [cytosol]
   Genes: k141_57_100 and k141_57_97 and k141_57_99

23. Pentanesulfonate transport via ABC system  periplasm (pentso3abcpp)
   ATP [cytosol] + H2O [cytosol] + Pentanesulfonate [periplasm] → ADP [cytosol] + H+ [cytosol] + Pentanesulfonate [cytosol] + Phosphate [cytosol]
   Genes: (k141_149_124 and k141_149_126 and k141_149_127) or (k141_199_124 and k141_199_125 and k141_199_126)